One subsystem of Model Exported from COBRA Toolbox (ashi198/GSMM_internship), a genome-scale metabolic model of an organism or community that the file does not name: 10 reactions and 9 genes.

- 2,3-bisphosphonato-D-glycerate(5-) + ATP + H+ ⇌ ADP + Cyclic 2,3-bisphospho-D-glycerate + phosphate in the cytoplasm. cyclic 2,3-diphosphoglycerate synthase, encoded by fig|6666666.1014822.peg.2099.
- L-arginine + Glyceraldehyde 3-phosphate ⇌ H+ + L-N2-(2-Carboxyethyl)arginine + phosphate in the cytoplasm. D-Glyceraldehyde 3-phosphate phosphatase, encoded by fig|6666666.1014822.peg.227.
- Protein-L-Cysteine + Dna-Containing-6-O-Methylguanine ⇌ Protein-S-Methyl-L-Cysteine + Dna-Containing-Guanine in the cytoplasm. Methylated-DNA-[Protein]-Cysteine S-Methyltransferase, encoded by fig|6666666.1014822.peg.440.
- N-Substituted-Aminoacyl-tRNA + H2O → N-Substituted-Amino-Acid + tRNA in the cytoplasm. Aminoacyl-tRNA Aminoacylhydrolase, encoded by fig|6666666.1014822.peg.4812.
- Peptide-L-Aspartate + 2-Oxoglutarate + O2 → Peptide-3-Hydroxy-L-Aspartate + CO2 + Succinate in the cytoplasm. Peptide-L-Aspartate, 2-Oxoglutarate:Oxygen Oxidoreductase (3-Hydroxylating), encoded by fig|6666666.1014822.peg.3535.
- 2-Hydroxymethylnaphthalene + NAD+ ⇌ 2-Naphthaldehyde + H+ + NADH in the cytoplasm. alcohol:NAD+ oxidoreductase, encoded by fig|6666666.1014822.peg.5011 or fig|6666666.1014822.peg.2553 or fig|6666666.1014822.peg.4052.
- 1-Hydroxymethylnaphthalene + NAD+ ⇌ 1-Naphthaldehyde + H+ + NADH in the cytoplasm. alcohol:NAD+ oxidoreductase, encoded by fig|6666666.1014822.peg.5011 or fig|6666666.1014822.peg.2553 or fig|6666666.1014822.peg.4052.
- NAD+ + Peptide diphthamide ⇌ H+ + Nicotinamide + Peptide N-(ADP-D-ribosyl)diphthamide in the cytoplasm. NAD+:peptide-diphthamide N-(ADP-D-ribosyl)transferase, encoded by fig|6666666.1014822.peg.2225.
- Primary alcohol + NAD+ ⇌ Aldehyde + H+ + NADH in the cytoplasm. primary_alcohol:NAD+ oxidoreductase, encoded by fig|6666666.1014822.peg.4052 or fig|6666666.1014822.peg.5011 or fig|6666666.1014822.peg.2553.
- Secondary alcohol + NAD+ ⇌ H+ + Ketone + NADH in the cytoplasm. Secondary_alcohol:NAD+ oxidoreductase, encoded by fig|6666666.1014822.peg.4052 or fig|6666666.1014822.peg.5011 or fig|6666666.1014822.peg.2553.

Subsystem: Miscellaneous